Cardiolipin Biosynthesis CL(16:0/18:2(9Z,12Z)/22:6(4Z,7Z,10Z,13Z,16Z,19Z)/16:1(9Z)) (SMP0637529)

Organism: Rattus norvegicus
Category: Metabolite Pathway / Metabolic
Propagated by homology from SMP0206

Summary
Cardiolipin (CL) is an important component of the inner mitochondrial membrane where it constitutes about 20% of the total lipid composition. It is essential for the optimal function of numerous enzymes that are involved in mitochondrial energy metabolism (Wikipedia). Cardiolipin biosynthesis occurs mainly in the mitochondria, but there also exists an alternative synthesis route for CDP-diacylglycerol that takes place in the endoplasmic reticulum. This second route may supplement this pathway. All membrane-localized enzymes are coloured dark green in the image. First, dihydroxyacetone phosphate (or glycerone phosphate) from glycolysis is used by the cytosolic enzyme glycerol-3-phosphate dehydrogenase [NAD(+)] to synthesize sn-glycerol 3-phosphate. Second, the mitochondrial outer membrane enzyme glycerol-3-phosphate acyltransferase esterifies an acyl-group to the sn-1 position of sn-glycerol 3-phosphate to form 1-acyl-sn-glycerol 3-phosphate (lysophosphatidic acid or LPA). Third, the enzyme 1-acyl-sn-glycerol-3-phosphate acyltransferase converts LPA into phosphatidic acid (PA or 1,2-diacyl-sn-glycerol 3-phosphate) by esterifying an acyl-group to the sn-2 position of the glycerol backbone. PA is then transferred to the inner mitochondrial membrane to continue cardiolipin synthesis. Fourth, magnesium-dependent phosphatidate cytidylyltransferase catalyzes the conversion of PA into CDP-diacylglycerol. Fifth, CDP-diacylglycerol--glycerol-3-phosphate 3-phosphatidyltransferase synthesizes phosphatidylglycerophosphate (PGP). Sixth, phosphatidylglycerophosphatase and protein-tyrosine phosphatase dephosphorylates PGP to form phosphatidylglycerol (PG). Last, cardiolipin synthase catalyzes the synthesis of cardiolipin by transferring a phosphatidyl group from a second CDP-diacylglycerol to PG. It requires a divalent metal cation cofactor.

References
PMID 15057822, PMID 22673903, PMID 15489334, PMID 15632090